One subsystem of Model Exported from COBRA Toolbox (emilpaulitz/PCM), a genome-scale metabolic model of an organism or community that the file does not name: 4 reactions and 3 genes.

- Adenosine 5-triphosphate + H+, proton + dTDP ⇌ Adenosine 5-diphosphate + dTTP in the chloroplast. ATP:dTDP phosphotransferase (EC 2.7.4.6), encoded by EZV62_023850 or lcl_VAHF01000011.1_prot_TXG50672.1_514 or lcl_VAHF01000011.1_prot_TXG51326.1_1168.
- Adenosine 5-triphosphate + H+, proton + dCDP ⇌ Adenosine 5-diphosphate + dCTP in the chloroplast. ATP:dCDP phosphotransferase (EC 2.7.4.6), encoded by EZV62_023850 or lcl_VAHF01000011.1_prot_TXG50672.1_514 or lcl_VAHF01000011.1_prot_TXG51326.1_1168.
- Adenosine 5-triphosphate + dUDP ⇌ Adenosine 5-diphosphate + dUTP in the chloroplast. ATP:dUDP phosphotransferase (EC 2.7.4.6), encoded by EZV62_023850 or lcl_VAHF01000011.1_prot_TXG50672.1_514 or lcl_VAHF01000011.1_prot_TXG51326.1_1168.
- H2O, water + H+, proton + dUTP → Diphosphate, Pyrophosphate + dUMP in the chloroplast. dUTP nucleotidohydrolase (EC 3.6.1.23), encoded by unknown gene. Evidence and GPR from Uniprot or BRENDA

Genes: EZV62_023850, lcl_VAHF01000011.1_prot_TXG50672.1_514, lcl_VAHF01000011.1_prot_TXG51326.1_1168

Subsystem: MetaCyc:pyrimidine deoxyribonucleotides de novo biosynthesis I